A KEGG organism pathway
Organism: Brucella abortus bv. 6 870 (Prokaryotes > Bacteria > Alphaproteobacteria > Brucella)
Genes are placed on KEGG's reference pathway by orthology. The organism may not use every step.

## Reactions
- Chorismate <=> Isochorismate (R01717, EC 5.4.4.2). Catalysed by isochorismate synthase: entC (DO74_2426).
- Isochorismate => (2S,3S)-2,3-Dihydro-2,3-dihydroxybenzoate. Isochorismate + H2O <=> (2S,3S)-2,3-Dihydro-2,3-dihydroxybenzoate + Pyruvate (R03037, EC 3.3.2.1). Catalysed by bifunctional isochorismate lyase / aryl carrier protein: entB (DO74_2428).
- (2S,3S)-2,3-Dihydro-2,3-dihydroxybenzoate => 2,3-Dihydroxybenzoate. (2S,3S)-2,3-Dihydro-2,3-dihydroxybenzoate + NAD+ <=> 2,3-Dihydroxybenzoate + NADH + H+ (R01505, EC 1.3.1.28). Catalysed by 2,3-dihydro-2,3-dihydroxybenzoate dehydrogenase: DO74_2429.
- 2,3-Dihydroxybenzoate => Enterochelin. 6 ATP + 3 2,3-Dihydroxybenzoate + 3 L-Serine <=> Enterochelin + 6 AMP + 6 Diphosphate (R07644, EC 6.3.2.14). Catalysed by bifunctional isochorismate lyase / aryl carrier protein: entB; enterobactin synthetase component D / holo-[acyl-carrier protein] synthase: DO74_2431; 2,3-dihydroxybenzoate---[aryl-carrier protein] ligase: DO74_2427; L-serine---[L-seryl-carrier protein] ligase: DO74_2425.

## Other genes on the map
- /: holo-[acyl-carrier protein] synthase [EC:6.3.2.14 2.7.8.7]

The pathway described above: Biosynthesis of siderophore group nonribosomal peptides - Brucella abortus bv. 6 870
KEGG pathway babr01053
Class: Metabolism > Metabolism of terpenoids and polyketides
